peptidoglycan maturation (meso-diaminopimelate containing) in Pseudomonas putida KT2440
Subsystem of Generated from BioCyc Pathway/Genome Database (SystemsBioinformatics/pub-data), a genome-scale metabolic model of Pseudomonas putida KT2440. It holds 11 reactions and 3 genes.

1. RXN-16685
   a nascent peptidoglycan with (L-alanyl-gamma-D-glutamyl-meso-2,6-diaminopimeloyl-D-alanyl-D-alanine) pentapeptide -> a mature peptidoglycan with (L-alanyl-gamma-D-glutamyl-meso-2,6-diaminopimeloyl-D-alanyl-D-alanine) pentapeptide + di-trans,octa-cis-undecaprenyl diphosphate + H+  (CCO-CYTOSOL)
   Note: BIOCYC: RXN-16685

2. RXN-16649, EC 3.4.16.4
   a nascent peptidoglycan with (L-alanyl-gamma-D-glutamyl-meso-2,6-diaminopimeloyl-D-alanyl-D-alanine) pentapeptide + H2O -> a nascent peptidoglycan with (L-alanyl-gamma-D-glutamyl-meso-2,6-diaminopimeloyl-D-alanine) tetrapeptide + D-alanine  (CCO-CYTOSOL)
   Genes: (PP_1331) or (PP_4803)
   Note: BIOCYC: RXN-16649

3. RXN-16687
   a nascent peptidoglycan with (L-alanyl-gamma-D-glutamyl-meso-2,6-diaminopimeloyl-D-alanine) tetrapeptide -> a mature peptidoglycan with (L-alanyl-gamma-D-glutamyl-meso-2,6-diaminopimeloyl-D-alanine) tetrapeptide + di-trans,octa-cis-undecaprenyl diphosphate + H+  (CCO-CYTOSOL)
   Note: BIOCYC: RXN-16687

4. RXN-16665
   a nascent peptidoglycan with (L-alanyl-gamma-D-glutamyl-meso-2,6-diaminopimeloyl-D-alanine) tetrapeptide + glycine -> a nascent peptidoglycan with (L-alanyl-gamma-D-glutamyl-meso-2,6-diaminopimeloyl-glycine) tetrapeptide + D-alanine  (CCO-CYTOSOL)
   Note: BIOCYC: RXN-16665

5. RXN-16691
   a nascent peptidoglycan with (L-alanyl-gamma-D-glutamyl-meso-2,6-diaminopimeloyl-glycine) tetrapeptide -> a mature peptidoglycan with (L-alanyl-gamma-D-glutamyl-meso-2,6-diaminopimeloyl-glycine) tetrapeptide + di-trans,octa-cis-undecaprenyl diphosphate + H+  (CCO-CYTOSOL)
   Note: BIOCYC: RXN-16691

6. RXN-16660
   a peptidoglycan with (L-alanyl-gamma-D-glutamyl-meso-2,6-diaminopimeloyl-D-alanine) tetrapeptide + a nascent peptidoglycan with (L-alanyl-gamma-D-glutamyl-meso-2,6-diaminopimeloyl-D-alanine) tetrapeptide -> a nascent peptidoglycan with L,D cross links (meso-diaminopimelate containing) + D-alanine  (CCO-CYTOSOL)
   Note: BIOCYC: RXN-16660

7. RXN-16690
   a nascent peptidoglycan with L,D cross links (meso-diaminopimelate containing) -> a mature peptidoglycan with L,D cross-links (meso-diaminopimelate containing) + di-trans,octa-cis-undecaprenyl diphosphate + H+  (CCO-CYTOSOL)
   Note: BIOCYC: RXN-16690

8. RXN-16664, EC 3.4.17.13
   a nascent peptidoglycan with (L-alanyl-gamma-D-glutamyl-meso-2,6-diaminopimeloyl-D-alanine) tetrapeptide + H2O -> a nascent peptidoglycan with (L-alanyl-gamma-D-glutamyl-meso-2,6-diaminopimelate) tripeptide + D-alanine  (CCO-CYTOSOL)
   Genes: PP_4799
   Note: BIOCYC: RXN-16664

9. RXN-16688
   a nascent peptidoglycan with (L-alanyl-gamma-D-glutamyl-meso-2,6-diaminopimelate) tripeptide -> a mature peptidoglycan with (L-alanyl-gamma-D-glutamyl-meso-2,6-diaminopimelate) tripeptide + di-trans,octa-cis-undecaprenyl diphosphate + H+  (CCO-CYTOSOL)
   Note: BIOCYC: RXN-16688

10. peptidoglycan transpeptidase (Gram-negative bacteria) (RXN-16659), EC 3.4.16.4
   a peptidoglycan with (L-alanyl-gamma-D-glutamyl-meso-2,6-diaminopimeloyl-D-alanine) tetrapeptide + a nascent peptidoglycan with (L-alanyl-gamma-D-glutamyl-meso-2,6-diaminopimeloyl-D-alanyl-D-alanine) pentapeptide -> a nascent peptidoglycan with D,D cross-links (meso-diaminopimelate containing) + D-alanine  (CCO-CYTOSOL)
   Genes: (PP_1331) or (PP_4803)
   Note: BIOCYC: RXN-16659

11. RXN-16689
   a nascent peptidoglycan with D,D cross-links (meso-diaminopimelate containing) -> a mature peptidoglycan with D,D cross-links (meso-diaminopimelate containing) + di-trans,octa-cis-undecaprenyl diphosphate + H+  (CCO-CYTOSOL)
   Note: BIOCYC: RXN-16689